Glycosphingolipid biosynthesis-lacto and neolacto series in Homo sapiens
Subsystem of blankName (saracardoso/Metabolic_Models), a genome-scale metabolic model of Homo sapiens. It holds 40 reactions and 25 genes.

1. MAR00859, EC 2.4.1.206
   LacCer pool + UDP-N-acetylglucosamine => H+ + lc3Cer + UDP  (cytosol)
   Genes: B3GNT5

2. MAR00860, EC 2.4.1.86
   lc3Cer + UDP-galactose => H+ + lc4Cer + UDP  (cytosol)
   Genes: B3GALT2 or B3GALT1 or B3GALT5 Closed in the default model.

3. MAR00864, EC 2.4.1.69
   GDP-L-fucose + lc4Cer => GDP + H+ + IV2Fuc-Lc4Cer  (cytosol)
   Genes: FUT1 or FUT2 Closed in the default model.

4. MAR00867, EC 2.4.1.40
   IV2Fuc-Lc4Cer + UDP-N-acetyl-D-galactosamine => H+ + type I A glycolipid + UDP  (cytosol)
   Genes: ABO Closed in the default model.

5. MAR00870, EC 2.4.1.65
   GDP-L-fucose + type I A glycolipid => fucacgalfucgalacglcgalgluside heparan sulfate + GDP + H+  (cytosol)
   Genes: FUT5 or FUT6 or FUT3 Closed in the default model.

6. MAR00868, EC 2.4.1.37
   IV2Fuc-Lc4Cer + UDP-galactose => H+ + type I B glycolipid + UDP  (cytosol)
   Genes: ABO Closed in the default model.

7. MAR00865, EC 2.4.1.87
   lc4Cer + UDP-galactose => G00038 + H+ + UDP  (cytosol)
   Genes: GBGT1 Closed in the default model.

8. MAR00866, EC 2.4.1.69
   G00038 + GDP-L-fucose => GDP + H+ + type I B glycolipid  (cytosol)
   Genes: FUT1 or FUT2 Closed in the default model.

9. MAR00875, EC 2.4.1.-
   lc3Cer + UDP-galactose => H+ + paragloboside + UDP  (cytosol)
   Genes: B4GALT1 or B4GALT2 or B4GALT4 or B4GALT3

10. MAR00876, EC 2.4.99.10
   CMP-N-acetylneuraminate + paragloboside => CMP + H+ + sialyl-3-paragloboside  (cytosol)
   Genes: ST3GAL6

11. MAR00877, EC 2.4.99.8
   CMP-N-acetylneuraminate + sialyl-3-paragloboside => 3,8-LD1 + CMP + H+  (cytosol)
   Genes: ST8SIA1

12. MAR00878, EC 2.4.1.152, 2.4.1.-
   GDP-L-fucose + sialyl-3-paragloboside => GDP + H+ + IV3NeuAc,III3Fuc-nLc4Cer  (cytosol)
   Genes: FUT9 or FUT7 or FUT4 Closed in the default model.

13. MAR00883, EC 2.4.1.69
   GDP-L-fucose + paragloboside => GDP + H+ + IV2Fuc-nLc4Cer  (cytosol)
   Genes: FUT1 or FUT2 Closed in the default model.

14. MAR00884, EC 2.4.1.40
   IV2Fuc-nLc4Cer + UDP-N-acetyl-D-galactosamine => H+ + type II A antigen + UDP  (cytosol)
   Genes: ABO Closed in the default model.

15. MAR00885, EC 2.4.1.-
   type II A antigen + UDP-galactose => G00057 + H+ + UDP  (cytosol) Closed in the default model.

16. MAR00886, EC 2.4.1.69
   G00057 + GDP-L-fucose => GDP + H+ + type III H glycolipid  (cytosol)
   Genes: FUT1 or FUT2 Closed in the default model.

17. MAR00887, EC 2.4.1.40
   type III H glycolipid + UDP-N-acetyl-D-galactosamine => H+ + type III A glycolipid + UDP  (cytosol)
   Genes: ABO Closed in the default model.

18. MAR00889, EC 2.4.1.149, 2.4.1.-
   paragloboside + UDP-N-acetylglucosamine => H+ + nLc5Cer + UDP  (cytosol)
   Genes: B3GNT2 or B4GAT1 or B3GNT4 or B3GNT3

19. MAR00890, EC 2.4.1.-
   nLc5Cer + UDP-galactose => H+ + nLc6Cer + UDP  (cytosol)
   Genes: B4GALT1 or B4GALT2 or B4GALT4 or B4GALT3

20. MAR00891, EC 2.4.1.149, 2.4.1.-
   nLc6Cer + UDP-N-acetylglucosamine => H+ + nLc7Cer + UDP  (cytosol)
   Genes: B3GNT2 or B4GAT1 or B3GNT4 or B3GNT3 Closed in the default model.

21. MAR00892, EC 2.4.1.-
   nLc7Cer + UDP-galactose => H+ + nLc8Cer + UDP  (cytosol)
   Genes: B3GNT3 Closed in the default model.

22. MAR00893, EC 2.4.1.152, 2.4.1.65, 2.4.1.-
   GDP-L-fucose + nLc8Cer => G00084 + GDP + H+  (cytosol)
   Genes: FUT5 or FUT6 or FUT3 or FUT9 or FUT4 Closed in the default model.

23. MAR00894, EC 2.4.1.152, 2.4.1.65, 2.4.1.-
   G00084 + GDP-L-fucose => G00085 + GDP + H+  (cytosol)
   Genes: FUT5 or FUT6 or FUT3 or FUT9 or FUT4 Closed in the default model.

24. MAR00895, EC 2.4.1.152, 2.4.1.65, 2.4.1.-
   G00085 + GDP-L-fucose => G00086 + GDP + H+  (cytosol)
   Genes: FUT5 or FUT6 or FUT3 or FUT9 or FUT4 Closed in the default model.

25. MAR00898, EC 2.4.1.69
   GDP-L-fucose + nLc6Cer => GDP + H+ + VI2Fuc-nLc6  (cytosol)
   Genes: FUT1 or FUT2

26. MAR00899, EC 2.4.1.152, 2.4.1.65, 2.4.1.-
   GDP-L-fucose + VI2Fuc-nLc6 => G00081 + GDP + H+  (cytosol)
   Genes: FUT5 or FUT6 or FUT3 or FUT9 or FUT4

27. MAR00900, EC 2.4.1.152, 2.4.1.65, 2.4.1.-
   G00081 + GDP-L-fucose => G00082 + GDP + H+  (cytosol)
   Genes: FUT5 or FUT6 or FUT3 or FUT9 or FUT4

28. MAR00901, EC 2.4.1.37
   UDP-galactose + VI2Fuc-nLc6 => G00083 + H+ + UDP  (cytosol)
   Genes: ABO Closed in the default model.

29. MAR00902, EC 2.4.1.40
   UDP-N-acetyl-D-galactosamine + VI2Fuc-nLc6 => G00072 + H+ + UDP  (cytosol)
   Genes: ABO Closed in the default model.

30. MAR00903, EC 2.4.1.-
   G00072 + UDP-galactose => G00073 + H+ + UDP  (cytosol) Closed in the default model.

31. MAR00904, EC 2.4.1.69
   G00073 + GDP-L-fucose => G00074 + GDP + H+  (cytosol)
   Genes: FUT1 or FUT2 Closed in the default model.

32. MAR00905, EC 2.4.1.40
   G00074 + UDP-N-acetyl-D-galactosamine => H+ + type IIIAb + UDP  (cytosol)
   Genes: ABO Closed in the default model.

33. MAR00906, EC 2.4.1.150
   nLc6Cer + UDP-N-acetylglucosamine => G00077 + H+ + UDP  (cytosol)
   Genes: GCNT2 Closed in the default model.

34. MAR00907, EC 2.4.1.-
   G00077 + UDP-galactose => H+ + iso-nLc8Cer + UDP  (cytosol) Closed in the default model.

35. MAR00908, EC 2.4.1.69
   GDP-L-fucose + iso-nLc8Cer => GDP + H+ + monofucosyllactoisooctaosylceramide  (cytosol)
   Genes: FUT1 or FUT2 Closed in the default model.

36. MAR00909, EC 2.4.1.69
   GDP-L-fucose + monofucosyllactoisooctaosylceramide => G00079 + GDP + H+  (cytosol)
   Genes: FUT1 or FUT2 Closed in the default model.

37. MAR00910, EC 2.4.99.10
   CMP-N-acetylneuraminate + nLc6Cer => CMP + H+ + VI3NeuAc-nLc6Cer  (cytosol)
   Genes: ST3GAL6 Closed in the default model.

38. MAR00911, EC 2.4.1.152, 2.4.1.65, 2.4.1.-
   GDP-L-fucose + nLc6Cer => GDP + H+ + III3Fuc-nLc6Cer  (cytosol)
   Genes: FUT5 or FUT6 or FUT3 or FUT9 or FUT4 Closed in the default model.

39. MAR00873, EC 2.4.1.65
   G00040 + GDP + H+ => GDP-L-fucose + type I B glycolipid  (cytosol)
   Genes: FUT5 or FUT6 or FUT3 Closed in the default model.

40. MAR00912, EC 2.4.1.23
   sphingosine + UDP-galactose <=> H+ + psychosine + UDP  (cytosol)